Acarbose and validamycin biosynthesis - Hydrogenobaculum sp. HO
KEGG pathway hho00525
Organism: Hydrogenobaculum sp. HO (Prokaryotes > Bacteria > Aquificota > Hydrogenobaculum)
The steps and any description are KEGG's general ones. This genome's genes are matched to them by orthology.
Class: Metabolism > Biosynthesis of other secondary metabolites

Reactions:
D-Glucose 1-phosphate => dTDP-glucose. dTTP + D-Glucose 1-phosphate <=> Diphosphate + dTDP-glucose (R02328, EC 2.7.7.24). Catalysed by glucose-1-phosphate thymidylyltransferase: HydHO_1508.
dTDP-glucose => dTDP-4-oxo-6-deoxy-D-glucose. dTDP-glucose <=> dTDP-4-oxo-6-deoxy-D-glucose + H2O (R06513, EC 4.2.1.46). Catalysed by dTDP-glucose 4,6-dehydratase: HydHO_1506.
